1437008.3 (emmamglass/Bacterial_Pathogens_GENRE_Database): Glycerophospholipid metabolism
Organism: Streptococcus pyogenes STAB1102
12 reactions and 9 genes.
The model file names no subsystems; reactions are grouped by the subsystem or pathway that their identifiers have in BiGG, VMH, KEGG or MetaCyc, so a group may be only a fragment of its pathway.
The model names genes by KEGG entries, such as sph:MGAS10270_Spy0706. These are probably homologs, not this organism's own genes.

reaction | equation | compartment | EC | gene rule | PMID
Glycerophosphodiester phosphodiesterase (Glycerophosphoethanolamine) | Glycerophosphoethanolamine + H2O => Aminoethanol + H+ + Glycerol-3-phosphate | cytosol | 3.1.4.2, 3.1.4.46 | sph:MGAS10270_Spy0706 | -
CDPdiacylglycerol:sn-glycerol-3-phosphate 3-phosphatidyltransferase | CDP-diacylglycerol + Glycerol-3-phosphate <=> Phosphatidylglycerophosphate + CMP + H+ | cytosol | 2.7.8.5 | spg:SpyM3_1847 | -
Phosphatidylglycerophosphate phosphohydrolase | H2O + Phosphatidylglycerophosphate <=> Phosphate + Phosphatidylglycerol | cytosol | 3.1.3.27 | bpu:BPUM_2891 or spi:MGAS10750_Spy1619 | -
cardiolipin synthase | 2 Phosphatidylglycerol <=> Cardiolipin + Glycerol | cytosol | 2.7.8.- | spg:SpyM3_0852 | -
Glycerol-3-Phosphate Oxidase | O2 + Glycerol-3-phosphate => H2O2 + Glycerone-phosphate | cytosol | 1.1.3.21 | sdg:SDE12394_08700 | -
1.1.1.8-RXN | NAD + Glycerol-3-phosphate <=> NADH + H+ + Glycerone-phosphate | cytosol | 1.1.1.8, 1.1.1.94 | spy:SPy_0226 | -
Glycerol-3-Phosphate Dehydrogenase (Nad(P)+)-(Nadp) | NADP + Glycerol-3-phosphate <=> NADPH + H+ + Glycerone-phosphate | cytosol | 1.1.1.94 | spy:SPy_0226 | -
CTP:sn-glycerol-3-phosphate cytidylyltransferase | CTP + Glycerol-3-phosphate <=> CDPglycerol + PPi | cytosol | 2.7.7.39 | - | -
Sn-Glycero-3-Phosphocholine Glycerophosphohydrolase | Glycerophosphocholine + H2O => Choline + H+ + Glycerol-3-phosphate | cytosol | 3.1.4.2, 3.1.4.46 | sph:MGAS10270_Spy0706 | -
Phsophatidyl-L-serine carboxy-lyase | ps_BS + H+ <=> Phosphatidylethanolamine + CO2 | cytosol | 4.1.1.65 | lbj:LBJ_1632 | -
CTP:phosphatidate cytidyltransferase | CTP + 1,2-diacyl-sn-glycerol 3-phosphate <=> PPi + CDP-diacylglycerol | cytosol | 2.7.7.41 | spy:SPy_1964 | -
2,3-bis-(O-phytanyl)-sn-glycerol 1-phosphate:acceptor oxidoreductase | (2S)-2,3-bis{[(3R,7R,11R)-3,7,11,15-tetramethylhexadecyl]oxy}propyl phosphate + A <=> 2,3-Bis-O-(geranylgeranyl)glycerol 1-phosphate + AH2 | cytosol | 1.3.99.34 | - | -

Genes: spg:SpyM3_0852, spg:SpyM3_1847, sdg:SDE12394_08700, spy:SPy_0226, sph:MGAS10270_Spy0706, lbj:LBJ_1632, spy:SPy_1964, bpu:BPUM_2891, spi:MGAS10750_Spy1619